One subsystem of tarmodelspmobe2 (hongzhonglu/AlphaGEM), a genome-scale metabolic model of an organism or community that the file does not name: 8 reactions and 13 genes.

reaction | equation | compartment | EC | gene rule | PMID
aldehyde dehydrogenase (2-phenylethanol, NAD) | H+ + NADH + phenylacetaldehyde => 2-phenylethanol + NAD | mitochondrion | 1.1.1.1 | Q09669 or Q9P6I8 or P00332 or Q9P6I8 or P78870 | 12499363
phenylpyruvate decarboxylase | H+ + keto-phenylpyruvate => CO2 + phenylacetaldehyde | cytosol | 4.1.1.43 | Q9P7P6 or Q92345 | 12902239
aldehyde dehydrogenase (2-phenylethanol, NAD) | H+ + NADH + phenylacetaldehyde => 2-phenylethanol + NAD | cytosol | 1.1.1.-, 1.1.1.1, 1.1.1.284 | Q9P6I8 or P00332 or P78870 or O74540 or Q9P6I8 or P78870 | 12702265
aldehyde dehydrogenase (2-phenylethanol, NADP) | H+ + NADPH + phenylacetaldehyde => 2-phenylethanol + NADP(+) | cytosol | 1.1.1.2 | Q9P6I8 or P78870 | 11742541, 12423374
aldehyde dehydrogenase (phenylacetaldehyde, NAD) | H2O + NAD + phenylacetaldehyde => 2 H+ + NADH + phenylacetic acid | cytosol | 1.2.1.3 | O59808 or Q9URW9 | 8801420
2-phenylacetamide amidohydrolase | H2O + 2-Phenylacetamide <=> ammonium + phenylacetic acid | cytosol | 3.5.1.4 | Q8TFF9 or O59805 | -
R06790 | H+ + phenylacetic acid => 4-hydroxyphenyl acetate | cytosol | - | - | -
D-amino-acid N-acetyltransferase HPA3 (DNT) (EC 2.3.1.36) (EC 2.3.1.48) (Histone and other protein acetyltransferase 3) | acetyl-CoA + [protein]-L-lysine <=> CoA + H+ + [protein]-N(6)-acetyl-L-lysine | cytosol | 2.3.1.36, 2.3.1.48 | Q10081 or P79081 | -

Genes: Q9P6I8, P00332, P78870, O74540, Q09669, O59808, Q9URW9, Q9P7P6, Q92345, Q8TFF9, O59805, Q10081, P79081

Subsystem: Phenylalanine metabolism